One subsystem of SRR9205914.asm1 (Gibbons-Lab/2021_microbiome_course_data), a genome-scale metabolic model of an organism or community that the file does not name: 22 reactions and 7 genes.
The model file names no subsystems; reactions are grouped by the subsystem or pathway that their identifiers have in BiGG, VMH, KEGG or MetaCyc, so a group may be only a fragment of its pathway.

reaction | equation | compartment | EC | gene rule | PMID
1,4-alpha-D-glucan transport via diffusion (extracellular to periplasm) irreversible | 1,4-alpha-D-glucan [extracellular space] => 1,4-alpha-D-glucan [periplasm] | several | 2.4.1.161 | - | -
Ampicilin transport  extracellular | Ampicillin [extracellular space] <=> Ampicillin [periplasm] | several | - | - | -
L Carnosine transport via diffusion  extracellular to periplasm | L-Carnosine [extracellular space] <=> L-Carnosine [periplasm] | several | - | - | -
Chloramphenicol transport via TolC system | Chloramphenicol [periplasm] + H+ [periplasm] => Chloramphenicol [extracellular space] + H+ [cytosol] | several | - | k141_40_29 or (k141_22_71 and k141_46_47) or (k141_22_71 and k141_46_45 and k141_65_119) | -
Deoxyadenosine transport via diffusion (extracellular to periplasm) | Deoxyadenosine [extracellular space] <=> Deoxyadenosine [periplasm] | several | - | - | -
Deoxycytidine transport via diffusion (extracellular to periplasm) | Deoxycytidine [extracellular space] <=> Deoxycytidine [periplasm] | several | - | - | -
Doxorubicin transport via TolC system | Doxorubicin [periplasm] + H+ [periplasm] => Doxorubicin [extracellular space] + H+ [cytosol] | several | - | k141_22_71 and k141_46_47 | -
Deoxyuridine transport via diffusion (extracellular to periplasm) | Deoxyuridine [extracellular space] <=> Deoxyuridine [periplasm] | several | - | - | -
Ferric-dicitrate transport via ton system (extracellular) | Fe(III)dicitrate [extracellular space] + H+ [periplasm] => Fe(III)dicitrate [periplasm] + H+ [cytosol] | several | - | k141_42_60 | -
Fe-enterobactin transport via ton system (extracellular) | Fe-enterobactin [extracellular space] + H+ [periplasm] => Fe-enterobactin [periplasm] + H+ [cytosol] | several | - | k141_42_60 | -
Fusidic acid transport via TolC system | Fusidic acid [periplasm] + H+ [periplasm] => Fusidic acid [extracellular space] + H+ [cytosol] | several | - | k141_22_71 and k141_46_47 | -
Inosine transport via diffusion (extracellular to periplasm) | Inosine [extracellular space] <=> Inosine [periplasm] | several | - | - | -
M xylene  outer membrane porin transport | M-Xylene [extracellular space] <=> M-Xylene [periplasm] | several | - | - | -
Pentasulfonate transport via diffusion  extracellular to periplasm | Pentanesulfonate [extracellular space] <=> Pentanesulfonate [periplasm] | several | - | - | -
Heme ton dependend transport system  extracellular to periplasm | H+ [periplasm] + Protoheme [extracellular space] => H+ [cytosol] + Protoheme [periplasm] | several | - | k141_64_319 | -
P xylene  outer membrane porin transport | P-methyltoluene [extracellular space] <=> P-methyltoluene [periplasm] | several | - | - | -
Salmochelin S4 Fe III transport via ton system extracellular | H+ [periplasm] + Salmochelin-S4-Fe-III [extracellular space] => H+ [cytosol] + Salmochelin-S4-Fe-III [periplasm] | several | - | k141_64_319 | -
Trinitrotoluene transport via diffusion  extracellular to periplasm  irreversible | 2 4 6 Trinitrotoluene [extracellular space] => 2 4 6 Trinitrotoluene [periplasm] | several | - | - | -
Toluene  outer membrane porin transport | Toluene [extracellular space] <=> Toluene [periplasm] | several | - | - | -
Tetracycline transport via TolC system | H+ [periplasm] + Tetracycline [periplasm] => H+ [cytosol] + Tetracycline [extracellular space] | several | - | k141_40_29 or (k141_22_71 and k141_46_47) or (k141_22_71 and k141_46_45 and k141_65_119) | -
Novobiocin transport via diffusion (extracellular to periplasm) | Novobiocin [extracellular space] <=> Novobiocin [periplasm] | several | - | none (spontaneous) | -
Novobiocin transport via TolC system | H+ [periplasm] + Novobiocin [periplasm] => H+ [cytosol] + Novobiocin [extracellular space] | several | - | k141_22_71 and k141_46_47 | -

Genes: k141_40_29, k141_22_71, k141_46_47, k141_46_45, k141_65_119, k141_42_60, k141_64_319

Subsystem: Transport, Outer Membrane